A KEGG organism pathway
Organism: Mesomycoplasma hyorhinis GDL-1 (Prokaryotes > Bacteria > Mycoplasmatota > Mesomycoplasma)
Projected from a reference pathway through KEGG orthologs, so not all of it need apply to this organism.

Genes
  eno (MYM_0497): enolase [K01689; EC 4.2.1.11]
  rnr (MYM_0489): ribonuclease R [K12573; EC 3.1.13.1]
  MYM_0466: metallo-beta-lactamase superfamily protein [K12574; EC 3.1.-.-]
  MYM_0089: hypothetical protein [K12574; EC 3.1.-.-]
  pfkA (MYM_0585): 6-phosphofructokinase [K00850; EC 2.7.1.11]
  dnaK (MYM_0670): molecular chaperone DnaK [K04043]

Name of this pathway: RNA degradation - Mesomycoplasma hyorhinis GDL-1
KEGG pathway mhh03018
Class: Genetic Information Processing > Folding, sorting and degradation
